Path2Models BMID000000141583: Alanine, aspartate and glutamate metabolism
Organism: Helicobacter felis (strain ATCC 49179 / NCTC 12436 / CS1)
31 reactions and 34 genes.
The model assigns no subsystems; reactions are grouped by the KEGG pathway of their KEGG reaction, so a group may be only a fragment of its pathway. Arrows are two-way because the pipeline did not curate directions.

1. 5-phosphoribosylamine:diphosphate phospho-alpha-D-ribosyltransferase (glutamate-amidating), EC 2.4.2.14
   H2O + L-glutamine zwitterion + 5-phosphoribosyl diphosphate <=> diphosphate(3-) + 5-phosphonato-D-ribosylaminium(1-) + L-glutamate  (intracellular)
   Genes: purF [HFELIS_06440] or MetaCyc_GHMC_639_MONOMER
   KEGG R01072

2. hydrogen-carbonate:L-glutamine amido-ligase (ADP-forming, carbamate-phosphorylating), EC 6.3.5.5
   H2O + 2 ATP + L-glutamine zwitterion + bicarbonate <=> 2 H(+) + carbamoyl phosphate(2-) + 2 ADP + L-glutamate + phosphate  (intracellular)
   Genes: carA [HFELIS_05040] or carB [HFELIS_12880] or MetaCyc_GHMC_65_MONOMER or MetaCyc_GHMC_492_MONOMER or MetaCyc_GHMC_1294_MONOMER
   KEGG R00575

3. carbamoyl-phosphate:L-aspartate carbamoyltransferase, EC 2.1.3.2
   H(+) + N-carbamoyl-L-aspartate(2-) + phosphate <=> carbamoyl phosphate(2-) + L-aspartate(1-)  (intracellular)
   Genes: HFELIS_RS05660 [HFELIS_11330] or MetaCyc_GHMC_1137_MONOMER
   KEGG R01397

4. IMP:L-aspartate ligase (GDP-forming), EC 6.3.4.4
   H(+) + IMP(2-) + L-aspartate(1-) + GTP <=> 2 H(+) + GDP(2-) + N(6)-(1,2-dicarboxylatoethyl)-AMP(4-) + phosphate  (intracellular)
   Genes: HFELIS_RS07465 [HFELIS_14950] or MetaCyc_GHMC_1501_MONOMER
   KEGG R01135

5. N6-(1,2-dicarboxyethyl)AMP AMP-lyase (fumarate-forming), EC 4.3.2.2
   AMP + fumarate(2-) <=> N(6)-(1,2-dicarboxylatoethyl)-AMP(4-)  (intracellular)
   Genes: purB [HFELIS_07830] or MetaCyc_GHMC_780_MONOMER
   KEGG R01083

6. L-Asparagine amidohydrolase, EC 3.5.1.1, 3.5.1.38, 3.5.5.4
   NH4(+) + L-aspartate(1-) <=> L-asparagine zwitterion + H2O  (intracellular)
   Genes: HFELIS_RS01645 [HFELIS_03430] or MetaCyc_GHMC_329_MONOMER
   KEGG R00485

7. L-aspartate:ammonia ligase (AMP-forming), EC 6.3.1.1, 6.3.5.4
   H(+) + diphosphate(3-) + AMP + L-asparagine zwitterion <=> NH4(+) + ATP + L-aspartate(1-)  (intracellular)
   Genes: HFELIS_RS01645 [HFELIS_03430]
   KEGG R00483

8. L-Aspartate:2-oxoglutarate aminotransferase, EC 2.6.1.1
   oxaloacetate + L-glutamate <=> 2-oxoglutarate + L-aspartate(1-)  (intracellular)
   Genes: HFELIS_RS00565 [HFELIS_01330] or MetaCyc_GHMC_108_MONOMER
   KEGG R00355

9. 4-aminobutanoate:2-oxoglutarate aminotransferase, EC 2.6.1.19
   4-oxobutanoate + L-glutamate <=> 4-aminobutanoate + 2-oxoglutarate  (intracellular)
   Genes: gabT [HFELIS_10780] or MetaCyc_GHMC_1081_MONOMER
   KEGG R01648

10. L-glutamate 1-carboxy-lyase (4-aminobutanoate-forming), EC 4.1.1.15, 4.1.1.19
   H(+) + L-glutamate <=> CO(2) + 4-aminobutanoate  (intracellular)
   Genes: HFELIS_RS07990 [HFELIS_16480] or MetaCyc_GHMC_1614_MONOMER
   KEGG R00261

11. 4-aminobutyrate transaminase (pyruvate dependent), EC 2.6.1.-, 2.6.1.96
   4-oxobutanoate + L-alanine zwitterion <=> 4-aminobutanoate + pyruvate  (intracellular)
   Genes: gabT [HFELIS_10780]
   KEGG R10178

12. L-Alanine:NAD+ oxidoreductase (deaminating), EC 1.4.1.1
   H2O + L-alanine zwitterion + NAD(+) <=> H(+) + NADH(2-) + NH4(+) + pyruvate  (intracellular)
   Genes: HFELIS_RS05740 [HFELIS_11490] or MetaCyc_GHMC_1153_MONOMER
   KEGG R00396

13. Succinate-semialdehyde:NAD+ oxidoreductase, EC 1.2.1.16, 1.2.1.24
   2 H(+) + NADH(2-) + succinate(2-) <=> 4-oxobutanoate + H2O + NAD(+)  (intracellular)
   Genes: HFELIS_RS05375 [HFELIS_10770]
   KEGG R00713

14. (S)-1-pyrroline-5-carboxylate:NAD+ oxidoreductase, EC 1.5.1.-, 1.5.1.12
   2 H2O + (S)-1-pyrroline-5-carboxylate + NAD(+) <=> H(+) + NADH(2-) + L-glutamate  (intracellular)
   Genes: HFELIS_RS06240 [HFELIS_12510] or MetaCyc_GHMC_1257_MONOMER
   KEGG R00707

15. L-Glutamate:ammonia ligase (ADP-forming), EC 6.3.1.2
   H(+) + L-glutamine zwitterion + ADP + phosphate <=> NH4(+) + ATP + L-glutamate  (intracellular)
   Genes: glnA [HFELIS_13510] or MetaCyc_GHMC_1357_MONOMER
   KEGG R00253

16. (S)-1-pyrroline-5-carboxylate:NADP+ oxidoreductase, EC 1.5.1.12
   2 H2O + (S)-1-pyrroline-5-carboxylate + NADP(+) <=> H(+) + NADPH + L-glutamate  (intracellular)
   Genes: HFELIS_RS06240 [HFELIS_12510]
   KEGG R00708

17. L-glutamine:D-fructose-6-phosphate isomerase (deaminating), EC 2.6.1.16
   L-glutamine zwitterion + beta-D-fructofuranose 6-phosphate(2-) <=> 2-ammonio-2-deoxy-D-glucopyranose 6-phosphate(1-) + L-glutamate  (intracellular)
   Genes: glmS [HFELIS_11450] or MetaCyc_GHMC_1149_MONOMER
   KEGG R00768

18. L-Glutamine amidohydrolase, EC 1.4.1.13, 1.4.7.1, 3.5.1.2, 3.5.1.38, 4.3.3.6, 6.3.5.4, 6.3.5.5
   H2O + L-glutamine zwitterion <=> NH4(+) + L-glutamate  (intracellular)
   Genes: glnA [HFELIS_13510] or MetaCyc_GHMC_65_MONOMER or MetaCyc_GHMC_492_MONOMER or MetaCyc_GHMC_1294_MONOMER
   KEGG R00256

19. L-aspartate:L-glutamine amido-ligase (AMP-forming), EC 6.3.5.4
   H2O + ATP + L-glutamine zwitterion + L-aspartate(1-) <=> H(+) + diphosphate(3-) + AMP + L-asparagine zwitterion + L-glutamate  (intracellular)
   Genes: HFELIS_RS01645 [HFELIS_03430]
   KEGG R00578

20. L-glutamate:NAD+ oxidoreductase (transaminating), EC 1.4.1.14
   H(+) + NADH(2-) + 2-oxoglutarate + L-glutamine zwitterion <=> NAD(+) + 2 L-glutamate  (intracellular)
   Genes: HFELIS_RS00565 [HFELIS_01330]
   KEGG R00093

21. L-Glutamate:NADP+ oxidoreductase (transaminating), EC 1.4.1.13
   H(+) + 2-oxoglutarate + L-glutamine zwitterion + NADPH <=> NADP(+) + 2 L-glutamate  (intracellular)
   Genes: HFELIS_RS00565 [HFELIS_01330]
   KEGG R00114

22. L-glutamate:NAD+ oxidoreductase (deaminating), EC 1.4.1.2, 1.4.1.3, 1.4.1.4
   H2O + NAD(+) + L-glutamate <=> H(+) + NADH(2-) + NH4(+) + 2-oxoglutarate  (intracellular)
   Genes: HFELIS_RS00565 [HFELIS_01330]
   KEGG R00243

23. L-Glutamate:NADP+ oxidoreductase (deaminating), EC 1.4.1.13, 1.4.1.2, 1.4.1.3, 1.4.1.4
   H2O + NADP(+) + L-glutamate <=> H(+) + NH4(+) + 2-oxoglutarate + NADPH  (intracellular)
   Genes: HFELIS_RS00565 [HFELIS_01330]
   KEGG R00248

24. L-Alanine:2-oxoglutarate aminotransferase, EC 2.6.1.2
   pyruvate + L-glutamate <=> 2-oxoglutarate + L-alanine zwitterion  (intracellular)
   Genes: HFELIS_RS05740 [HFELIS_11490] or HFELIS_RS00565 [HFELIS_01330]
   KEGG R00258

25. L-Alanine:glyoxylate aminotransferase, EC 2.6.1.44
   pyruvate + glycine <=> L-alanine zwitterion + glyoxylate  (intracellular)
   Genes: HFELIS_RS05740 [HFELIS_11490]
   KEGG R00369

26. L-alanine:oxaloacetate aminotransferase, EC 2.6.1.12
   pyruvate + L-aspartate(1-) <=> L-alanine zwitterion + oxaloacetate  (intracellular)
   Genes: HFELIS_RS05740 [HFELIS_11490]
   KEGG R00400

27. L-Aspartate ammonia-lyase, EC 3.5.1.38, 4.3.1.1
   NH4(+) + fumarate(2-) <=> L-aspartate(1-)  (intracellular)
   Genes: aspA [HFELIS_01740] or MetaCyc_GHMC_153_MONOMER
   KEGG R00490

28. L-Citrulline:L-aspartate ligase (AMP-forming), EC 6.3.4.5
   H(+) + diphosphate(3-) + AMP + (N(omega)-L-arginino)succinate(1-) <=> L-citrulline zwitterion + ATP + L-aspartate(1-)  (intracellular)
   Genes: MetaCyc_GHMC_121_MONOMER
   KEGG R01954

29. Carbon-dioxide:ammonia ligase (ADP-forming,carbamate-phosphorylating), EC 6.3.4.16
   3 H(+) + carbamoyl phosphate(2-) + 2 ADP + phosphate <=> CO(2) + NH4(+) + H2O + 2 ATP  (intracellular)
   Genes: MetaCyc_GHMC_65_MONOMER
   KEGG R00149

30. Succinate-semialdehyde:NADP+ oxidoreductase, EC 1.2.1.16, 1.2.1.79
   2 H(+) + succinate(2-) + NADPH <=> 4-oxobutanoate + H2O + NADP(+)  (intracellular)
   Genes: HFELIS_RS05375 [HFELIS_10770] or MetaCyc_GHMC_1080_MONOMER
   KEGG R00714

31. 2-(Nomega-L-arginino)succinate arginine-lyase (fumarate-forming), EC 4.3.2.1
   L-argininium(1+) + fumarate(2-) <=> (N(omega)-L-arginino)succinate(1-)  (intracellular)
   KEGG R01086